One subsystem of KBase model GCF_000007565.2, a genome-scale metabolic model of Pseudomonas putida KT2440: 6 reactions and 9 genes.
The model file names no subsystems; reactions are grouped by the subsystem or pathway that their identifiers have in BiGG, VMH, KEGG or MetaCyc, so a group may be only a fragment of its pathway.

reaction | equation | compartment | EC | gene rule | PMID
ATP:D-fructose-1-phosphate 6-phosphotransferase | ATP + D-fructose-1-phosphate ⇌ ADP + H+ + D-fructose-1,6-bisphosphate | cytosol | 2.7.1.56 | PP_0794 | -
D-Fructose 1-phosphate D-glyceraldehyde-3-phosphate-lyase | D-fructose-1-phosphate ⇌ Glycerone-phosphate + D-Glyceraldehyde | cytosol | 4.1.2.13 | PP_4960 | -
D-Mannose 6-phosphate 1,6-phosphomutase | D-mannose-6-phosphate ⇌ D-Mannose1-phosphate | cytosol | 5.4.2.8 | PP_5288 and PP_1777 | -
GDP:D-mannose-1-phosphate guanylyltransferase | GDP + D-Mannose1-phosphate ⇌ Phosphate + GDP-mannose | cytosol | 2.7.7.22 | PP_1776 and PP_1277 | -
GDP-mannose 4,6-hydro-lyase (GDP-4-dehydro-6-deoxy-D-mannose-forming) | GDP-mannose → H2O + GDP-4-dehydro-D-rhamnose | cytosol | 4.2.1.47 | PP_1799 and PP_1800 | -
GDP-D-mannose:NAD+ 6-oxidoreductase | H2O + 2 NAD + GDP-mannose ⇌ 2 NADH + 3 H+ + GDP-D-mannuronate | cytosol | 1.1.1.132 | PP_1288 | -

Genes: PP_1799, PP_1800, PP_0794, PP_1288, PP_4960, PP_1776, PP_1277, PP_5288, PP_1777

Subsystem: Fructose and mannose metabolism